One subsystem of Gut microbiome atlas model msp_0745, a genome-scale metabolic model of Lachnospiraceae bacterium UBA7096 (metagenomic species pangenome msp_0745): 38 reactions.
The model file names no subsystems; reactions are grouped by the subsystem or pathway that their identifiers have in BiGG, VMH, KEGG or MetaCyc, so a group may be only a fragment of its pathway.

1. Cytidine-5'-monophosphate phosphohydrolase, EC 3.1.3.5, 3.1.3.5
   H2O + CMP -> Phosphate + H+ + Cytidine  (cytosol)

2. ATP:cytidine 5'-phosphotransferase, EC 2.7.1.48
   ATP + Cytidine -> ADP + CMP  (cytosol)

3. UTP:cytidine 5'-phosphotransferase, EC 2.7.1.48
   UTP + Cytidine -> UDP + CMP  (cytosol)

4. GTP:cytidine 5'-phosphotransferase, EC 2.7.1.48
   GTP + Cytidine -> GDP + CMP  (cytosol)

5. ITP:cytidine 5'-phosphotransferase, EC 2.7.1.48
   ITP + Cytidine -> CMP + IDP  (cytosol)

6. dGTP:cytidine 5'-phosphotransferase, EC 2.7.1.48
   dGTP + Cytidine -> CMP + dGDP  (cytosol)

7. Cytidine:orthophosphate alpha-D-ribosyltransferase, EC 2.4.2.2
   Phosphate + H+ + Cytidine <-> Cytosine + Ribose 1-phosphate  (cytosol)

8. Uridine:orthophosphate ribosyltransferase, EC 2.4.2.2, 2.4.2.3
   Phosphate + H+ + Uridine <-> Uracil + Ribose 1-phosphate  (cytosol)

9. UMP:pyrophosphate phosphoribosyltransferase, EC 2.4.2.9
   Uracil + PRPP -> PPi + UMP  (cytosol)

10. ATP:nucleoside-phosphate phosphotransferase, EC 2.7.4.4, 2.7.4.14, 2.7.4.22, 2.7.4.-
   ATP + UMP <-> ADP + UDP  (cytosol)

11. Uridine 5'-monophosphate phosphohydrolase, EC 3.1.3.5, 3.1.3.5
   H2O + UMP -> Phosphate + H+ + Uridine  (cytosol)

12. ATP:uridine 5'-phosphotransferase, EC 2.7.1.48
   ATP + Uridine -> ADP + UMP  (cytosol)

13. Orotidine-5'-phosphate carboxy-lyase, EC 4.1.1.23
   H+ + Orotidylic acid <-> CO2 + UMP  (cytosol)

14. UTP:uridine 5'-phosphotransferase, EC 2.7.1.48
   UTP + Uridine -> UDP + UMP  (cytosol)

15. GTP:uridine 5'-phosphotransferase, EC 2.7.1.48
   GTP + Uridine -> GDP + UMP  (cytosol)

16. ITP:uridine 5'-phosphotransferase, EC 2.7.1.48
   ITP + Uridine -> IDP + UMP  (cytosol)

17. dGTP:uridine 5'-phosphotransferase, EC 2.7.1.48
   dGTP + Uridine -> UMP + dGDP  (cytosol)

18. dUTP:uridine 5'-phosphotransferase, EC 2.7.1.48
   Uridine + dUTP -> UMP + dUDP  (cytosol)

19. deoxyuridine:orthophosphate 2-deoxy-D-ribosyltransferase, EC 2.4.2.1, 2.4.2.4, 2.4.2.23, 2.4.2.2
   Phosphate + H+ + Deoxyuridine <-> Uracil + deoxyribose-1-phosphate  (cytosol)

20. Thymidine:orthophosphate deoxyribosyltransferase, EC 2.4.2.4
   Phosphate + H+ + Thymidine <-> Thymine + deoxyribose-1-phosphate  (cytosol)

21. dUTP:cytidine 5'-phosphotransferase, EC 2.7.1.48
   dUTP + Cytidine -> CMP + dUDP  (cytosol)

22. ATP:CMP phosphotransferase, EC 2.7.4.14
   ATP + CMP <-> ADP + CDP  (cytosol)

23. UTP:ammonia ligase(ADP-forming), EC 6.3.4.2
   ATP + NH3 + UTP <-> ADP + Phosphate + CTP + 2 H+  (cytosol)

24. UTP:ammonia ligase(ADP-forming), EC 6.3.4.2
   H2O + ATP + L-Glutamine + UTP -> ADP + Phosphate + L-Glutamate + CTP + 2 H+  (cytosol)

25. Carbon-dioxide:L-glutamine amido-ligase (ADP-forming,, EC 6.3.5.5
   H2O + 2 ATP + L-Glutamine + H2CO3 -> 2 ADP + Phosphate + L-Glutamate + H+ + Carbamoylphosphate  (cytosol)

26. Carbamoyl-phosphate:L-aspartate carbamoyltransferase, EC 2.1.3.2
   L-Aspartate + Carbamoylphosphate -> Phosphate + 2 H+ + N-Carbamoyl-L-aspartate  (cytosol)

27. (S)-Dihydroorotate amidohydrolase, EC 3.5.2.3
   H2O + S-Dihydroorotate <-> H+ + N-Carbamoyl-L-aspartate  (cytosol)

28. (S)-Dihydroorotate:(acceptor) oxidoreductase, EC 1.3.1.14, 1.3.99.11, 1.3.3.2
   NADH + H+ + Orotate -> NAD + S-Dihydroorotate  (cytosol)

29. Orotidine-5'-phosphate:pyrophosphate phosphoribosyltransferase, EC 2.4.2.10
   PRPP + Orotate -> PPi + Orotidylic acid  (cytosol)

30. ATP:dTMP phosphotransferase, EC 2.7.4.12, 2.7.4.9
   ATP + dTMP <-> ADP + dTDP  (cytosol)

31. 2',3'-Cyclic UMP 3'-nucleotidohydrolase, EC 3.1.4.16
   H2O + 2',3'-Cyclic UMP -> 3'-UMP  (cytosol)

32. Uridine 3'-monophosphate phosphohydrolase, EC 3.1.3.6
   H2O + 3'-UMP -> Phosphate + H+ + Uridine  (cytosol)

33. 2',3'-Cyclic CMP 3'-nucleotidohydrolase, EC 3.1.4.16
   H2O + 2',3'-Cyclic CMP -> 3'-CMP  (cytosol)

34. Cytidine 3'-phosphate phosphohydrolase, EC 3.1.3.6
   H2O + 3'-CMP -> Phosphate + H+ + Cytidine  (cytosol)

35. Ribonucleotide reductase: UTP, EC 1.17.4.2
   UTP + trdrd -> H2O + dUTP + trdox  (cytosol)

36. dUTP nucleotidohydrolase, EC 3.6.1.19, 3.6.1.23
   H2O + dUTP -> PPi + dUMP  (cytosol)

37. 5'-nucleotidase (dUMP), EC 3.1.3.5, 3.1.3.5
   H2O + dUMP -> Phosphate + H+ + Deoxyuridine  (cytosol)

38. ATP:deoxyuridine 5'-phosphotransferase, EC 2.7.1.21
   ATP + Deoxyuridine -> ADP + dUMP  (cytosol)

Subsystem: Pyrimidine metabolism